KBase model GCF_000237205.1: Peptidoglycan biosynthesis
Organism: Simkania negevensis Z
5 reactions and 2 genes.
The model file names no subsystems; reactions are grouped by the subsystem or pathway that their identifiers have in BiGG, VMH, KEGG or MetaCyc, so a group may be only a fragment of its pathway.

reaction | equation | compartment | EC | gene rule | PMID
rxn03901_c0: Undecaprenyl-diphosphate phosphohydrolase | H2O + Bactoprenyl diphosphate => Phosphate + 2 H+ + Undecaprenylphosphate | cytosol | 3.6.1.27 | - | -
rxn03903_c0: UDPMurAc(oyl-L-Ala-D-gamma-Glu-L-Lys-D-Ala-D-Ala):undecaprenyl-phosphate phospho-N-acetylmuramoyl-pentapeptide-transferase | Undecaprenylphosphate + UDPMurAc(oyl-L-Ala-D-gamma-Glu-L-Lys-D-Ala-D-Ala) <=> UMP + MurAc(oyl-L-Ala-D-gamma-Glu-L-Lys-D-Ala-D-Ala)-diphospho- undecaprenol | cytosol | 2.7.8.13 | SNE_RS08860 | -
rxn03904_c0: UDP-N-acetylmuramoyl-L-alanyl-gamma-D-glutamyl-meso-2,6-diaminopimeloyl-D-alanyl-D-alanine:undecaprenyl-phosphate phospho-N-acetylmuramoyl-pentapeptide-transferase | Undecaprenylphosphate + UDP-N-acetylmuramoyl-L-alanyl-D-glutamyl-6-carboxy-L-lysyl-D-alanyl- D-alanine <=> UMP + Undecaprenyl-diphospho-N-acetylmuramoyl-L-alanyl-D-glutamyl-meso-2-6-diaminopimeloyl-D-alanyl-D-alanine | cytosol | 2.7.8.13 | SNE_RS08860 | -
rxn03408_c0: UDP-N-acetyl-D-glucosamine:undecaprenyl-diphospho-N-acetylmuramoyl-L-alanyl-gamma-D-glutamyl-meso-2,6-diaminopimeloyl-D-alanyl-D-alanine 4-beta-N-acetylglucosaminlytransferase | UDP-N-acetylglucosamine + Undecaprenyl-diphospho-N-acetylmuramoyl-L-alanyl-D-glutamyl-meso-2-6-diaminopimeloyl-D-alanyl-D-alanine <=> UDP + Undecaprenyl-diphospho-N-acetylmuramoyl--N-acetylglucosamine-L-ala-D-glu-meso-2-6-diaminopimeloyl-D-ala-D-ala | cytosol | 2.4.1.227 | SNE_RS08840 | -
rxn03933_c0: UDP-N-acetyl-D-glucosamine:N-acetyl-alpha-D-muramyl(oyl-L-Ala-gamma-D-Glu-L-Lys-D-Ala-D-Ala)-diphosphoundecaprenol 4-beta-N-acetylglucosaminlytransferase | UDP-N-acetylglucosamine + MurAc(oyl-L-Ala-D-gamma-Glu-L-Lys-D-Ala-D-Ala)-diphospho- undecaprenol <=> UDP + Undecaprenyl-diphospho-N-acetylmuramoyl-(N-acetylglucosamine)-L-alanyl-gamma-D-glutamyl-L-lysyl-D-alanyl-D-alanine | cytosol | 2.4.1.227 | SNE_RS08840 | -

Genes: SNE_RS08840, SNE_RS08860